AGORA2 Bacteroides uniformis CL03T12C37: Beta-alanine metabolism
Organism: Bacteroides uniformis CL03T12C37
5 reactions and 10 genes.

1. 2,2-iminodipropanoate:NAD+ oxidoreductase (L-alanine-forming)
   Alanopine + Water + Nicotinamide adenine dinucleotide <=> L-alanine + proton + Nicotinamide adenine dinucleotide - reduced + Pyruvate  (cytosol)
   Genes: WP_005834956.1

2. N-(D-1-carboxyethyl)-beta-alanine:NAD+ oxidoreductase(beta-alanine-forming)
   beta-Alanopine + Water + Nicotinamide adenine dinucleotide <=> beta-alanine + proton + Nicotinamide adenine dinucleotide - reduced + Pyruvate  (cytosol)
   Genes: HMPREF1073_RS07750 or WP_034523115.1 or HMPREF1073_RS02965 or HMPREF1073_RS01395

3. Aminobutyraldehyde Dehydrogenase, EC 1.2.1.-, 1.2.1.19, 1.2.1.3
   4-Aminobutanal + Water + Nicotinamide adenine dinucleotide => 4-Aminobutanoate + 2 proton + Nicotinamide adenine dinucleotide - reduced  (cytosol)
   Genes: HMPREF1073_RS13485 or WP_005834698.1

4. Aspartate 1-Decarboxylase, EC 4.1.1.11, 4.1.1.15
   L-aspartate + proton => beta-alanine + Carbon dioxide  (cytosol)
   Genes: 997890.3.4118.peg

5. beta-Alanyl-CoA cmmonia-lyase
   beta-Alanyl-CoA <=> proton + Ammonium + acryloyl-CoA(4-)  (cytosol)
   Genes: WP_005834763.1 or HMPREF1073_RS13240

Genes: WP_005834956.1, HMPREF1073_RS13485, WP_005834698.1, 997890.3.4118.peg, WP_005834763.1, HMPREF1073_RS13240, HMPREF1073_RS07750, WP_034523115.1, HMPREF1073_RS02965, HMPREF1073_RS01395